Reactions with no subsystem in an organism or community that the file does not name (part 1 of 4)
Subsystem of model_PC (akey7/RBC-GEM-akey7), a genome-scale metabolic model of an organism or community that the file does not name. It holds 852 reactions and 135 genes.

1. Oxidation of Iron (II) via O2
   Iron (II) + O2 ⇌ Iron (III) + Superoxide  (cytosol)

2. Oxidation of iron (II) via hydrogen peroxide
   Iron (II) + H2O2 → Hydroxide + Hydroxyl radical + Iron (III)  (cytosol)

3. Load due to sodium potassium pump
   ATP + H2O → ADP + Orthophosphate + H+  (cytosol)

4. Load due to methemoglobin reduction via CytB5
   NADH → H+ + NAD+  (cytosol)

5. Load due to glutathione reduction from GSSG to GSH
   NADPH → H+ + NADP+  (cytosol)

6. Proteome budget demand (Low abundance)
   Proteome Budget Constraint (Low abundance) → Total Budget Constraint  (cytosol)

7. cplx_MONOMER_ABCC4_pc concentration
   protein_ABCC4 → cplx_MONOMER_ABCC4  (protein compartment)
   Genes: ABCC4

8. cplx_MONOMER_ABCC4_pc concentration
   cplx_MONOMER_ABCC4 →  (protein compartment)
   Genes: ABCC4

9. enzyme_BILRUBABCte_fwd_pc concentration
   1.00104 cplx_MONOMER_ABCC4 → enzyme_BILRUBABCte_fwd  (protein compartment)
   Genes: ABCC4

10. ATP-binding Cassette (ABC) export of unconjugated billirubin
   ATP [cytosol] + Bilirubin [cytosol] + H2O [cytosol] + 4.2735 enzyme_BILRUBABCte_fwd [protein compartment] → Bilirubin [extracellular space] + ADP [cytosol] + H+ [cytosol] + Orthophosphate [cytosol] + 4.2735 enzyme_BILRUBABCte_rev [protein compartment]
   Genes: ABCC4

11. enzyme_BILRUBABCte_rev_pc concentration
   enzyme_BILRUBABCte_rev → enzyme_BILRUBABCte_total  (protein compartment)
   Genes: ABCC4

12. enzyme_BILRUBABCte_total_pc concentration
   enzyme_BILRUBABCte_total →  (protein compartment)
   Genes: ABCC4

13. enzyme_BILRUBABCte_fwd_pc concentration
   enzyme_BILRUBABCte_fwd → enzyme_BILRUBABCte_total  (protein compartment)
   Genes: ABCC4

14. cplx_MONOMER_ABCE1_pc concentration
   protein_ABCE1 → cplx_MONOMER_ABCE1  (protein compartment)
   Genes: ABCE1

15. cplx_MONOMER_ABCE1_pc concentration
   cplx_MONOMER_ABCE1 →  (protein compartment)
   Genes: ABCE1

16. enzyme_NTPA_fwd_pc concentration
   0.550199 cplx_MONOMER_ABCE1 → enzyme_NTPA_fwd  (protein compartment)
   Genes: ABCE1

17. enzyme_NTPA_fwd_pc concentration
   enzyme_NTPA_fwd → enzyme_NTPA_total  (protein compartment)
   Genes: (VCP and NSFL1C) or (VCP and FAF1) or (VCP and NPLOC4 and UFD1) or (VCP and NPLOC4 and UFD1 and FAF1) or (VCP and NPLOC4 and UFD1 and FAF2) or (VCP and NPLOC4 and UFD1 and UBXN1) or (VCP and NPLOC4 and UFD1 and UBXN7) or (VCP and PLAA) or (VCP and VCPIP1) or (VCP and UBXN6) or (VCP and DERL1) or (VPS4B and VPS4A) or (HSP90AA1 and CDC37) or (HSP90AB1 and CDC37) or HSPA8 or RUVBL2 or RUVBL1 or (RUVBL2 and RUVBL1) or ACTA1 or ACTB or ACTG1 or ACTG2 or ACTC1 or ABCE1 or NSF or CFTR

18. enzyme_NTPA_total_pc concentration
   enzyme_NTPA_total →  (protein compartment)
   Genes: (VCP and NSFL1C) or (VCP and FAF1) or (VCP and NPLOC4 and UFD1) or (VCP and NPLOC4 and UFD1 and FAF1) or (VCP and NPLOC4 and UFD1 and FAF2) or (VCP and NPLOC4 and UFD1 and UBXN1) or (VCP and NPLOC4 and UFD1 and UBXN7) or (VCP and PLAA) or (VCP and VCPIP1) or (VCP and UBXN6) or (VCP and DERL1) or (VPS4B and VPS4A) or (HSP90AA1 and CDC37) or (HSP90AB1 and CDC37) or HSPA8 or RUVBL2 or RUVBL1 or (RUVBL2 and RUVBL1) or ACTA1 or ACTB or ACTG1 or ACTG2 or ACTC1 or ABCE1 or NSF or CFTR

19. cplx_MONOMER_ACTA1_pc concentration
   protein_ACTA1 → cplx_MONOMER_ACTA1  (protein compartment)
   Genes: ACTA1

20. cplx_MONOMER_ACTA1_pc concentration
   cplx_MONOMER_ACTA1 →  (protein compartment)
   Genes: ACTA1

21. enzyme_NTPA_fwd_pc concentration
   0.386479 cplx_MONOMER_ACTA1 → enzyme_NTPA_fwd  (protein compartment)
   Genes: ACTA1

22. cplx_MONOMER_ACTB_pc concentration
   protein_ACTB → cplx_MONOMER_ACTB  (protein compartment)
   Genes: ACTB

23. cplx_MONOMER_ACTB_pc concentration
   cplx_MONOMER_ACTB →  (protein compartment)
   Genes: ACTB

24. enzyme_NTPA_fwd_pc concentration
   0.384317 cplx_MONOMER_ACTB → enzyme_NTPA_fwd  (protein compartment)
   Genes: ACTB

25. cplx_MONOMER_ACTC1_pc concentration
   protein_ACTC1 → cplx_MONOMER_ACTC1  (protein compartment)
   Genes: ACTC1

26. cplx_MONOMER_ACTC1_pc concentration
   cplx_MONOMER_ACTC1 →  (protein compartment)
   Genes: ACTC1

27. enzyme_NTPA_fwd_pc concentration
   0.386258 cplx_MONOMER_ACTC1 → enzyme_NTPA_fwd  (protein compartment)
   Genes: ACTC1

28. cplx_MONOMER_ACTG1_pc concentration
   protein_ACTG1 → cplx_MONOMER_ACTG1  (protein compartment)
   Genes: ACTG1

29. cplx_MONOMER_ACTG1_pc concentration
   cplx_MONOMER_ACTG1 →  (protein compartment)
   Genes: ACTG1

30. enzyme_NTPA_fwd_pc concentration
   0.384705 cplx_MONOMER_ACTG1 → enzyme_NTPA_fwd  (protein compartment)
   Genes: ACTG1

31. cplx_MONOMER_ACTG2_pc concentration
   protein_ACTG2 → cplx_MONOMER_ACTG2  (protein compartment)
   Genes: ACTG2

32. cplx_MONOMER_ACTG2_pc concentration
   cplx_MONOMER_ACTG2 →  (protein compartment)
   Genes: ACTG2

33. enzyme_NTPA_fwd_pc concentration
   0.385285 cplx_MONOMER_ACTG2 → enzyme_NTPA_fwd  (protein compartment)
   Genes: ACTG2

34. cplx_MONOMER_ADA_pc concentration
   protein_ADA → cplx_MONOMER_ADA  (protein compartment)
   Genes: ADA

35. cplx_MONOMER_ADA_pc concentration
   cplx_MONOMER_ADA →  (protein compartment)
   Genes: ADA

36. enzyme_ADA_fwd_pc concentration
   0.377594 cplx_MONOMER_ADA → enzyme_ADA_fwd  (protein compartment)
   Genes: ADA

37. enzyme_ADA_fwd_pc concentration
   enzyme_ADA_fwd → enzyme_ADA_total  (protein compartment)
   Genes: ADA

38. enzyme_ADA_total_pc concentration
   enzyme_ADA_total →  (protein compartment)
   Genes: ADA

39. cplx_MONOMER_ADK_pc concentration
   protein_ADK → cplx_MONOMER_ADK  (protein compartment)
   Genes: ADK

40. cplx_MONOMER_ADK_pc concentration
   cplx_MONOMER_ADK →  (protein compartment)
   Genes: ADK

41. enzyme_ADNK1_fwd_pc concentration
   0.376114 cplx_MONOMER_ADK → enzyme_ADNK1_fwd  (protein compartment)
   Genes: ADK

42. enzyme_ADNK1_fwd_pc concentration
   enzyme_ADNK1_fwd → enzyme_ADNK1_total  (protein compartment)
   Genes: ADK

43. enzyme_ADNK1_total_pc concentration
   enzyme_ADNK1_total →  (protein compartment)
   Genes: ADK

44. cplx_MONOMER_AK1_pc concentration
   protein_AK1 → cplx_MONOMER_AK1  (protein compartment)
   Genes: AK1

45. cplx_MONOMER_AK1_pc concentration
   cplx_MONOMER_AK1 →  (protein compartment)
   Genes: AK1

46. enzyme_ADK1_fwd_pc concentration
   0.234858 cplx_MONOMER_AK1 → enzyme_ADK1_fwd  (protein compartment)
   Genes: AK1

47. enzyme_ADK1_fwd_pc concentration
   enzyme_ADK1_fwd → enzyme_ADK1_total  (protein compartment)
   Genes: AK1

48. enzyme_ADK1_total_pc concentration
   enzyme_ADK1_total →  (protein compartment)
   Genes: AK1

49. enzyme_ADK1_rev_pc concentration
   0.234858 cplx_MONOMER_AK1 → enzyme_ADK1_rev  (protein compartment)
   Genes: AK1

50. enzyme_ADK1_rev_pc concentration
   enzyme_ADK1_rev → enzyme_ADK1_total  (protein compartment)
   Genes: AK1

51. cplx_HOMOTETRAMER_ALDOA_pc concentration
   4 protein_ALDOA → cplx_HOMOTETRAMER_ALDOA  (protein compartment)
   Genes: ALDOA

52. cplx_HOMOTETRAMER_ALDOA_pc concentration
   cplx_HOMOTETRAMER_ALDOA →  (protein compartment)
   Genes: ALDOA

53. enzyme_FBA_fwd_pc concentration
   1.04172 cplx_HOMOTETRAMER_ALDOA → enzyme_FBA_fwd  (protein compartment)
   Genes: ALDOA

54. enzyme_FBA_fwd_pc concentration
   enzyme_FBA_fwd → enzyme_FBA_total  (protein compartment)
   Genes: ALDOC or ALDOA or ALDOB

55. enzyme_FBA_total_pc concentration
   enzyme_FBA_total →  (protein compartment)
   Genes: ALDOC or ALDOA or ALDOB

56. enzyme_FBA_rev_pc concentration
   1.04172 cplx_HOMOTETRAMER_ALDOA → enzyme_FBA_rev  (protein compartment)
   Genes: ALDOA

57. enzyme_FBA_rev_pc concentration
   enzyme_FBA_rev → enzyme_FBA_total  (protein compartment)
   Genes: ALDOC or ALDOA or ALDOB

58. cplx_HOMOTETRAMER_ALDOB_pc concentration
   4 protein_ALDOB → cplx_HOMOTETRAMER_ALDOB  (protein compartment)
   Genes: ALDOB

59. cplx_HOMOTETRAMER_ALDOB_pc concentration
   cplx_HOMOTETRAMER_ALDOB →  (protein compartment)
   Genes: ALDOB

60. enzyme_FBA_fwd_pc concentration
   1.04275 cplx_HOMOTETRAMER_ALDOB → enzyme_FBA_fwd  (protein compartment)
   Genes: ALDOB

61. enzyme_FBA_rev_pc concentration
   1.04275 cplx_HOMOTETRAMER_ALDOB → enzyme_FBA_rev  (protein compartment)
   Genes: ALDOB

62. cplx_HOMOTETRAMER_ALDOC_pc concentration
   4 protein_ALDOC → cplx_HOMOTETRAMER_ALDOC  (protein compartment)
   Genes: ALDOC

63. cplx_HOMOTETRAMER_ALDOC_pc concentration
   cplx_HOMOTETRAMER_ALDOC →  (protein compartment)
   Genes: ALDOC

64. enzyme_FBA_fwd_pc concentration
   1.04233 cplx_HOMOTETRAMER_ALDOC → enzyme_FBA_fwd  (protein compartment)
   Genes: ALDOC

65. enzyme_FBA_rev_pc concentration
   1.04233 cplx_HOMOTETRAMER_ALDOC → enzyme_FBA_rev  (protein compartment)
   Genes: ALDOC

66. cplx_HOMOTETRAMER_AMPD3_pc concentration
   4 protein_AMPD3 → cplx_HOMOTETRAMER_AMPD3  (protein compartment)
   Genes: AMPD3

67. cplx_HOMOTETRAMER_AMPD3_pc concentration
   cplx_HOMOTETRAMER_AMPD3 →  (protein compartment)
   Genes: AMPD3

68. enzyme_AMPDA_fwd_pc concentration
   1.91544 cplx_HOMOTETRAMER_AMPD3 → enzyme_AMPDA_fwd  (protein compartment)
   Genes: AMPD3

69. enzyme_AMPDA_fwd_pc concentration
   enzyme_AMPDA_fwd → enzyme_AMPDA_total  (protein compartment)
   Genes: AMPD3

70. enzyme_AMPDA_total_pc concentration
   enzyme_AMPDA_total →  (protein compartment)
   Genes: AMPD3

71. cplx_HOMODIMER_APRT_pc concentration
   2 protein_APRT → cplx_HOMODIMER_APRT  (protein compartment)
   Genes: APRT

72. cplx_HOMODIMER_APRT_pc concentration
   cplx_HOMODIMER_APRT →  (protein compartment)
   Genes: APRT

73. enzyme_ADPT_fwd_pc concentration
   0.366822 cplx_HOMODIMER_APRT → enzyme_ADPT_fwd  (protein compartment)
   Genes: APRT

74. enzyme_ADPT_fwd_pc concentration
   enzyme_ADPT_fwd → enzyme_ADPT_total  (protein compartment)
   Genes: APRT

75. enzyme_ADPT_total_pc concentration
   enzyme_ADPT_total →  (protein compartment)
   Genes: APRT

76. cplx_HOMOTETRAMER_AQP1_pc concentration
   4 protein_AQP1 → cplx_HOMOTETRAMER_AQP1  (protein compartment)
   Genes: AQP1

77. cplx_HOMOTETRAMER_AQP1_pc concentration
   cplx_HOMOTETRAMER_AQP1 →  (protein compartment)
   Genes: AQP1

78. enzyme_O2t_fwd_pc concentration
   0.81728 cplx_HOMOTETRAMER_AQP1 → enzyme_O2t_fwd  (protein compartment)
   Genes: AQP1

79. enzyme_O2t_fwd_pc concentration
   enzyme_O2t_fwd → enzyme_O2t_total  (protein compartment)
   Genes: AQP1

80. enzyme_O2t_total_pc concentration
   enzyme_O2t_total →  (protein compartment)
   Genes: AQP1

81. enzyme_O2t_rev_pc concentration
   0.81728 cplx_HOMOTETRAMER_AQP1 → enzyme_O2t_rev  (protein compartment)
   Genes: AQP1

82. enzyme_O2t_rev_pc concentration
   enzyme_O2t_rev → enzyme_O2t_total  (protein compartment)
   Genes: AQP1

83. enzyme_CO2t_fwd_pc concentration
   0.81728 cplx_HOMOTETRAMER_AQP1 → enzyme_CO2t_fwd  (protein compartment)
   Genes: AQP1

84. enzyme_CO2t_fwd_pc concentration
   enzyme_CO2t_fwd → enzyme_CO2t_total  (protein compartment)
   Genes: AQP1 or (RHAG and RHCE and RHD) or (RHAG and RHCE) or RHAG

85. enzyme_CO2t_total_pc concentration
   enzyme_CO2t_total →  (protein compartment)
   Genes: AQP1 or (RHAG and RHCE and RHD) or (RHAG and RHCE) or RHAG

86. enzyme_CO2t_rev_pc concentration
   0.81728 cplx_HOMOTETRAMER_AQP1 → enzyme_CO2t_rev  (protein compartment)
   Genes: AQP1

87. enzyme_CO2t_rev_pc concentration
   enzyme_CO2t_rev → enzyme_CO2t_total  (protein compartment)
   Genes: AQP1 or (RHAG and RHCE and RHD) or (RHAG and RHCE) or RHAG

88. enzyme_H2Ot_fwd_pc concentration
   0.81728 cplx_HOMOTETRAMER_AQP1 → enzyme_H2Ot_fwd  (protein compartment)
   Genes: AQP1

89. enzyme_H2Ot_fwd_pc concentration
   enzyme_H2Ot_fwd → enzyme_H2Ot_total  (protein compartment)
   Genes: AQP1 or AQP3

90. enzyme_H2Ot_total_pc concentration
   enzyme_H2Ot_total →  (protein compartment)
   Genes: AQP1 or AQP3

91. enzyme_H2Ot_rev_pc concentration
   0.81728 cplx_HOMOTETRAMER_AQP1 → enzyme_H2Ot_rev  (protein compartment)
   Genes: AQP1

92. enzyme_H2Ot_rev_pc concentration
   enzyme_H2Ot_rev → enzyme_H2Ot_total  (protein compartment)
   Genes: AQP1 or AQP3

93. enzyme_NH4t_fwd_pc concentration
   0.81728 cplx_HOMOTETRAMER_AQP1 → enzyme_NH4t_fwd  (protein compartment)
   Genes: AQP1

94. enzyme_NH4t_fwd_pc concentration
   enzyme_NH4t_fwd → enzyme_NH4t_total  (protein compartment)
   Genes: AQP3 or AQP1 or (RHAG and RHCE and RHD) or (RHAG and RHCE) or RHAG

95. enzyme_NH4t_total_pc concentration
   enzyme_NH4t_total →  (protein compartment)
   Genes: AQP3 or AQP1 or (RHAG and RHCE and RHD) or (RHAG and RHCE) or RHAG

96. enzyme_NH4t_rev_pc concentration
   0.81728 cplx_HOMOTETRAMER_AQP1 → enzyme_NH4t_rev  (protein compartment)
   Genes: AQP1

97. enzyme_NH4t_rev_pc concentration
   enzyme_NH4t_rev → enzyme_NH4t_total  (protein compartment)
   Genes: AQP3 or AQP1 or (RHAG and RHCE and RHD) or (RHAG and RHCE) or RHAG

98. cplx_HOMOTETRAMER_AQP3_pc concentration
   4 protein_AQP3 → cplx_HOMOTETRAMER_AQP3  (protein compartment)
   Genes: AQP3

99. cplx_HOMOTETRAMER_AQP3_pc concentration
   cplx_HOMOTETRAMER_AQP3 →  (protein compartment)
   Genes: AQP3

100. enzyme_H2Ot_fwd_pc concentration
   0.881283 cplx_HOMOTETRAMER_AQP3 → enzyme_H2Ot_fwd  (protein compartment)
   Genes: AQP3

101. enzyme_H2Ot_rev_pc concentration
   0.881283 cplx_HOMOTETRAMER_AQP3 → enzyme_H2Ot_rev  (protein compartment)
   Genes: AQP3

102. enzyme_NH4t_fwd_pc concentration
   0.881283 cplx_HOMOTETRAMER_AQP3 → enzyme_NH4t_fwd  (protein compartment)
   Genes: AQP3

103. enzyme_NH4t_rev_pc concentration
   0.881283 cplx_HOMOTETRAMER_AQP3 → enzyme_NH4t_rev  (protein compartment)
   Genes: AQP3

104. cplx_HETERODIMER_ATP1_A1B1_pc concentration
   protein_ATP1A1 + protein_ATP1B1 → cplx_HETERODIMER_ATP1_A1B1  (protein compartment)
   Genes: ATP1A1 and ATP1B1

105. cplx_HETERODIMER_ATP1_A1B1_pc concentration
   cplx_HETERODIMER_ATP1_A1B1 →  (protein compartment)
   Genes: ATP1A1 and ATP1B1

106. enzyme_NaKt_fwd_pc concentration
   0.993024 cplx_HETERODIMER_ATP1_A1B1 → enzyme_NaKt_fwd  (protein compartment)
   Genes: ATP1A1 and ATP1B1

107. enzyme_NaKt_fwd_pc concentration
   enzyme_NaKt_fwd → enzyme_NaKt_total  (protein compartment)
   Genes: (ATP1A1 and ATP1B1) or (ATP1A1 and ATP1B2) or (ATP1A1 and ATP1B3) or (ATP1A3 and ATP1B1) or (ATP1A3 and ATP1B2) or (ATP1A3 and ATP1B3) or (ATP1A4 and ATP1B1) or (ATP1A4 and ATP1B2) or (ATP1A4 and ATP1B3)

108. enzyme_NaKt_total_pc concentration
   enzyme_NaKt_total →  (protein compartment)
   Genes: (ATP1A1 and ATP1B1) or (ATP1A1 and ATP1B2) or (ATP1A1 and ATP1B3) or (ATP1A3 and ATP1B1) or (ATP1A3 and ATP1B2) or (ATP1A3 and ATP1B3) or (ATP1A4 and ATP1B1) or (ATP1A4 and ATP1B2) or (ATP1A4 and ATP1B3)

109. cplx_HETERODIMER_ATP1_A1B2_pc concentration
   protein_ATP1A1 + protein_ATP1B2 → cplx_HETERODIMER_ATP1_A1B2  (protein compartment)
   Genes: ATP1A1 and ATP1B2

110. cplx_HETERODIMER_ATP1_A1B2_pc concentration
   cplx_HETERODIMER_ATP1_A1B2 →  (protein compartment)
   Genes: ATP1A1 and ATP1B2

111. enzyme_NaKt_fwd_pc concentration
   0.984472 cplx_HETERODIMER_ATP1_A1B2 → enzyme_NaKt_fwd  (protein compartment)
   Genes: ATP1A1 and ATP1B2

112. cplx_HETERODIMER_ATP1_A1B3_pc concentration
   protein_ATP1A1 + protein_ATP1B3 → cplx_HETERODIMER_ATP1_A1B3  (protein compartment)
   Genes: ATP1A1 and ATP1B3

113. cplx_HETERODIMER_ATP1_A1B3_pc concentration
   cplx_HETERODIMER_ATP1_A1B3 →  (protein compartment)
   Genes: ATP1A1 and ATP1B3

114. enzyme_NaKt_fwd_pc concentration
   0.975095 cplx_HETERODIMER_ATP1_A1B3 → enzyme_NaKt_fwd  (protein compartment)
   Genes: ATP1A1 and ATP1B3

115. cplx_HETERODIMER_ATP1_A3B1_pc concentration
   protein_ATP1A3 + protein_ATP1B1 → cplx_HETERODIMER_ATP1_A3B1  (protein compartment)
   Genes: ATP1A3 and ATP1B1

116. cplx_HETERODIMER_ATP1_A3B1_pc concentration
   cplx_HETERODIMER_ATP1_A3B1 →  (protein compartment)
   Genes: ATP1A3 and ATP1B1

117. enzyme_NaKt_fwd_pc concentration
   0.987226 cplx_HETERODIMER_ATP1_A3B1 → enzyme_NaKt_fwd  (protein compartment)
   Genes: ATP1A3 and ATP1B1

118. cplx_HETERODIMER_ATP1_A3B2_pc concentration
   protein_ATP1A3 + protein_ATP1B2 → cplx_HETERODIMER_ATP1_A3B2  (protein compartment)
   Genes: ATP1A3 and ATP1B2

119. cplx_HETERODIMER_ATP1_A3B2_pc concentration
   cplx_HETERODIMER_ATP1_A3B2 →  (protein compartment)
   Genes: ATP1A3 and ATP1B2

120. enzyme_NaKt_fwd_pc concentration
   0.978658 cplx_HETERODIMER_ATP1_A3B2 → enzyme_NaKt_fwd  (protein compartment)
   Genes: ATP1A3 and ATP1B2

121. cplx_HETERODIMER_ATP1_A3B3_pc concentration
   protein_ATP1A3 + protein_ATP1B3 → cplx_HETERODIMER_ATP1_A3B3  (protein compartment)
   Genes: ATP1A3 and ATP1B3

122. cplx_HETERODIMER_ATP1_A3B3_pc concentration
   cplx_HETERODIMER_ATP1_A3B3 →  (protein compartment)
   Genes: ATP1A3 and ATP1B3

123. enzyme_NaKt_fwd_pc concentration
   0.969261 cplx_HETERODIMER_ATP1_A3B3 → enzyme_NaKt_fwd  (protein compartment)
   Genes: ATP1A3 and ATP1B3

124. cplx_HETERODIMER_ATP1_A4B1_pc concentration
   protein_ATP1A4 + protein_ATP1B1 → cplx_HETERODIMER_ATP1_A4B1  (protein compartment)
   Genes: ATP1A4 and ATP1B1

125. cplx_HETERODIMER_ATP1_A4B1_pc concentration
   cplx_HETERODIMER_ATP1_A4B1 →  (protein compartment)
   Genes: ATP1A4 and ATP1B1

126. enzyme_NaKt_fwd_pc concentration
   0.999494 cplx_HETERODIMER_ATP1_A4B1 → enzyme_NaKt_fwd  (protein compartment)
   Genes: ATP1A4 and ATP1B1

127. cplx_HETERODIMER_ATP1_A4B2_pc concentration
   protein_ATP1A4 + protein_ATP1B2 → cplx_HETERODIMER_ATP1_A4B2  (protein compartment)
   Genes: ATP1A4 and ATP1B2

128. cplx_HETERODIMER_ATP1_A4B2_pc concentration
   cplx_HETERODIMER_ATP1_A4B2 →  (protein compartment)
   Genes: ATP1A4 and ATP1B2

129. enzyme_NaKt_fwd_pc concentration
   0.990961 cplx_HETERODIMER_ATP1_A4B2 → enzyme_NaKt_fwd  (protein compartment)
   Genes: ATP1A4 and ATP1B2

130. cplx_HETERODIMER_ATP1_A4B3_pc concentration
   protein_ATP1A4 + protein_ATP1B3 → cplx_HETERODIMER_ATP1_A4B3  (protein compartment)
   Genes: ATP1A4 and ATP1B3

131. cplx_HETERODIMER_ATP1_A4B3_pc concentration
   cplx_HETERODIMER_ATP1_A4B3 →  (protein compartment)
   Genes: ATP1A4 and ATP1B3

132. enzyme_NaKt_fwd_pc concentration
   0.981603 cplx_HETERODIMER_ATP1_A4B3 → enzyme_NaKt_fwd  (protein compartment)
   Genes: ATP1A4 and ATP1B3

133. cplx_MONOMER_ATP2B1_pc concentration
   protein_ATP2B1 → cplx_MONOMER_ATP2B1  (protein compartment)
   Genes: ATP2B1

134. cplx_MONOMER_ATP2B1_pc concentration
   cplx_MONOMER_ATP2B1 →  (protein compartment)
   Genes: ATP2B1

135. enzyme_CAATPS1_fwd_pc concentration
   0.925412 cplx_MONOMER_ATP2B1 → enzyme_CAATPS1_fwd  (protein compartment)
   Genes: ATP2B1

136. P-type Ca(2+) transporter (1:1 stoichiometry)
   Calcium [cytosol] + ATP [cytosol] + H2O [cytosol] + 4.2735 enzyme_CAATPS1_fwd [protein compartment] → Calcium [extracellular space] + ADP [cytosol] + H+ [cytosol] + Orthophosphate [cytosol] + 4.2735 enzyme_CAATPS1_rev [protein compartment]
   Genes: ATP2B4 or ATP2B1

137. enzyme_CAATPS1_rev_pc concentration
   enzyme_CAATPS1_rev → enzyme_CAATPS1_total  (protein compartment)
   Genes: ATP2B4 or ATP2B1

138. enzyme_CAATPS1_total_pc concentration
   enzyme_CAATPS1_total →  (protein compartment)
   Genes: ATP2B4 or ATP2B1

139. enzyme_CAATPS1_fwd_pc concentration
   enzyme_CAATPS1_fwd → enzyme_CAATPS1_total  (protein compartment)
   Genes: ATP2B4 or ATP2B1

140. cplx_MONOMER_ATP2B4_pc concentration
   protein_ATP2B4 → cplx_MONOMER_ATP2B4  (protein compartment)
   Genes: ATP2B4

141. cplx_MONOMER_ATP2B4_pc concentration
   cplx_MONOMER_ATP2B4 →  (protein compartment)
   Genes: ATP2B4

142. enzyme_CAATPS1_fwd_pc concentration
   0.942094 cplx_MONOMER_ATP2B4 → enzyme_CAATPS1_fwd  (protein compartment)
   Genes: ATP2B4

143. cplx_MONOMER_BLVRA_pc concentration
   protein_BLVRA → cplx_MONOMER_BLVRA  (protein compartment)
   Genes: BLVRA

144. cplx_MONOMER_BLVRA_pc concentration
   cplx_MONOMER_BLVRA →  (protein compartment)
   Genes: BLVRA

145. enzyme_BILIREDy_fwd_pc concentration
   0.325419 cplx_MONOMER_BLVRA → enzyme_BILIREDy_fwd  (protein compartment)
   Genes: BLVRA

146. enzyme_BILIREDy_fwd_pc concentration
   enzyme_BILIREDy_fwd → enzyme_BILIREDy_total  (protein compartment)
   Genes: BLVRB or BLVRA

147. enzyme_BILIREDy_total_pc concentration
   enzyme_BILIREDy_total →  (protein compartment)
   Genes: BLVRB or BLVRA

148. cplx_MONOMER_BLVRB_pc concentration
   protein_BLVRB → cplx_MONOMER_BLVRB  (protein compartment)
   Genes: BLVRB

149. cplx_MONOMER_BLVRB_pc concentration
   cplx_MONOMER_BLVRB →  (protein compartment)
   Genes: BLVRB

150. enzyme_BILIREDy_fwd_pc concentration
   0.238767 cplx_MONOMER_BLVRB → enzyme_BILIREDy_fwd  (protein compartment)
   Genes: BLVRB

151. cplx_HOMODIMER_BPGM_pc concentration
   2 protein_BPGM → cplx_HOMODIMER_BPGM  (protein compartment)
   Genes: BPGM

152. cplx_HOMODIMER_BPGM_pc concentration
   cplx_HOMODIMER_BPGM →  (protein compartment)
   Genes: BPGM

153. enzyme_DPGase_fwd_pc concentration
   0.504686 cplx_HOMODIMER_BPGM → enzyme_DPGase_fwd  (protein compartment)
   Genes: BPGM

154. enzyme_DPGase_fwd_pc concentration
   enzyme_DPGase_fwd → enzyme_DPGase_total  (protein compartment)
   Genes: BPGM

155. enzyme_DPGase_total_pc concentration
   enzyme_DPGase_total →  (protein compartment)
   Genes: BPGM

156. enzyme_DPGM_fwd_pc concentration
   0.504686 cplx_HOMODIMER_BPGM → enzyme_DPGM_fwd  (protein compartment)
   Genes: BPGM

157. enzyme_DPGM_fwd_pc concentration
   enzyme_DPGM_fwd → enzyme_DPGM_total  (protein compartment)
   Genes: BPGM or PGAM1

158. enzyme_DPGM_total_pc concentration
   enzyme_DPGM_total →  (protein compartment)
   Genes: BPGM or PGAM1

159. enzyme_DPGM_rev_pc concentration
   0.504686 cplx_HOMODIMER_BPGM → enzyme_DPGM_rev  (protein compartment)
   Genes: BPGM

160. enzyme_DPGM_rev_pc concentration
   enzyme_DPGM_rev → enzyme_DPGM_total  (protein compartment)
   Genes: BPGM or PGAM1

161. enzyme_PGM_fwd_pc concentration
   0.504686 cplx_HOMODIMER_BPGM → enzyme_PGM_fwd  (protein compartment)
   Genes: BPGM

162. enzyme_PGM_fwd_pc concentration
   enzyme_PGM_fwd → enzyme_PGM_total  (protein compartment)
   Genes: BPGM or PGAM1

163. enzyme_PGM_total_pc concentration
   enzyme_PGM_total →  (protein compartment)
   Genes: BPGM or PGAM1

164. enzyme_PGM_rev_pc concentration
   0.504686 cplx_HOMODIMER_BPGM → enzyme_PGM_rev  (protein compartment)
   Genes: BPGM

165. enzyme_PGM_rev_pc concentration
   enzyme_PGM_rev → enzyme_PGM_total  (protein compartment)
   Genes: BPGM or PGAM1

166. cplx_HETEROTETRAMER_SLC16A1_BSG_pc concentration
   2 protein_BSG + 2 protein_SLC16A1 → cplx_HETEROTETRAMER_SLC16A1_BSG  (protein compartment)
   Genes: BSG and SLC16A1

167. cplx_HETEROTETRAMER_SLC16A1_BSG_pc concentration
   cplx_HETEROTETRAMER_SLC16A1_BSG →  (protein compartment)
   Genes: BSG and SLC16A1

168. enzyme_L_LACt2_fwd_pc concentration
   1.20878 cplx_HETEROTETRAMER_SLC16A1_BSG → enzyme_L_LACt2_fwd  (protein compartment)
   Genes: BSG and SLC16A1

169. enzyme_L_LACt2_fwd_pc concentration
   enzyme_L_LACt2_fwd → enzyme_L_LACt2_total  (protein compartment)
   Genes: (SLC16A1 and BSG) or (SLC16A1 and EMB) or (SLC16A7 and BSG) or (SLC16A7 and EMB) or SLC16A1 or SLC16A7

170. enzyme_L_LACt2_total_pc concentration
   enzyme_L_LACt2_total →  (protein compartment)
   Genes: (SLC16A1 and BSG) or (SLC16A1 and EMB) or (SLC16A7 and BSG) or (SLC16A7 and EMB) or SLC16A1 or SLC16A7

171. enzyme_L_LACt2_rev_pc concentration
   1.20878 cplx_HETEROTETRAMER_SLC16A1_BSG → enzyme_L_LACt2_rev  (protein compartment)
   Genes: BSG and SLC16A1

172. enzyme_L_LACt2_rev_pc concentration
   enzyme_L_LACt2_rev → enzyme_L_LACt2_total  (protein compartment)
   Genes: (SLC16A1 and BSG) or (SLC16A1 and EMB) or (SLC16A7 and BSG) or (SLC16A7 and EMB) or SLC16A1 or SLC16A7

173. enzyme_PYRt2_fwd_pc concentration
   1.20878 cplx_HETEROTETRAMER_SLC16A1_BSG → enzyme_PYRt2_fwd  (protein compartment)
   Genes: BSG and SLC16A1

174. enzyme_PYRt2_fwd_pc concentration
   enzyme_PYRt2_fwd → enzyme_PYRt2_total  (protein compartment)
   Genes: (SLC16A1 and BSG) or (SLC16A1 and EMB) or (SLC16A7 and BSG) or (SLC16A7 and EMB) or SLC16A1 or SLC16A7

175. enzyme_PYRt2_total_pc concentration
   enzyme_PYRt2_total →  (protein compartment)
   Genes: (SLC16A1 and BSG) or (SLC16A1 and EMB) or (SLC16A7 and BSG) or (SLC16A7 and EMB) or SLC16A1 or SLC16A7

176. enzyme_PYRt2_rev_pc concentration
   1.20878 cplx_HETEROTETRAMER_SLC16A1_BSG → enzyme_PYRt2_rev  (protein compartment)
   Genes: BSG and SLC16A1

177. enzyme_PYRt2_rev_pc concentration
   enzyme_PYRt2_rev → enzyme_PYRt2_total  (protein compartment)
   Genes: (SLC16A1 and BSG) or (SLC16A1 and EMB) or (SLC16A7 and BSG) or (SLC16A7 and EMB) or SLC16A1 or SLC16A7

178. cplx_HETEROTETRAMER_SLC16A7_BSG_pc concentration
   2 protein_BSG + 2 protein_SLC16A7 → cplx_HETEROTETRAMER_SLC16A7_BSG  (protein compartment)
   Genes: BSG and SLC16A7

179. cplx_HETEROTETRAMER_SLC16A7_BSG_pc concentration
   cplx_HETEROTETRAMER_SLC16A7_BSG →  (protein compartment)
   Genes: BSG and SLC16A7

180. enzyme_L_LACt2_fwd_pc concentration
   1.19235 cplx_HETEROTETRAMER_SLC16A7_BSG → enzyme_L_LACt2_fwd  (protein compartment)
   Genes: BSG and SLC16A7

181. enzyme_L_LACt2_rev_pc concentration
   1.19235 cplx_HETEROTETRAMER_SLC16A7_BSG → enzyme_L_LACt2_rev  (protein compartment)
   Genes: BSG and SLC16A7

182. enzyme_PYRt2_fwd_pc concentration
   1.19235 cplx_HETEROTETRAMER_SLC16A7_BSG → enzyme_PYRt2_fwd  (protein compartment)
   Genes: BSG and SLC16A7

183. enzyme_PYRt2_rev_pc concentration
   1.19235 cplx_HETEROTETRAMER_SLC16A7_BSG → enzyme_PYRt2_rev  (protein compartment)
   Genes: BSG and SLC16A7

184. cplx_MONOMER_CACNA1A_pc concentration
   protein_CACNA1A → cplx_MONOMER_CACNA1A  (protein compartment)
   Genes: CACNA1A

185. cplx_MONOMER_CACNA1A_pc concentration
   cplx_MONOMER_CACNA1A →  (protein compartment)
   Genes: CACNA1A

186. enzyme_CA2t_fwd_pc concentration
   1.6135 cplx_MONOMER_CACNA1A → enzyme_CA2t_fwd  (protein compartment)
   Genes: CACNA1A

187. enzyme_CA2t_fwd_pc concentration
   enzyme_CA2t_fwd → enzyme_CA2t_total  (protein compartment)
   Genes: CACNA1A or GRIA1 or TRPC6 or TRPV2 or PIEZO1 or P2RX1 or P2RX2 or P2RX7 or PANX1 or TMEM109 or VDAC1

188. enzyme_CA2t_total_pc concentration
   enzyme_CA2t_total →  (protein compartment)
   Genes: CACNA1A or GRIA1 or TRPC6 or TRPV2 or PIEZO1 or P2RX1 or P2RX2 or P2RX7 or PANX1 or TMEM109 or VDAC1

189. cplx_HETEROTETRAMER_HSP90AA1_CDC37_pc concentration
   2 protein_CDC37 + 2 protein_HSP90AA1 → cplx_HETEROTETRAMER_HSP90AA1_CDC37  (protein compartment)
   Genes: CDC37 and HSP90AA1

190. cplx_HETEROTETRAMER_HSP90AA1_CDC37_pc concentration
   cplx_HETEROTETRAMER_HSP90AA1_CDC37 →  (protein compartment)
   Genes: CDC37 and HSP90AA1

191. enzyme_NTPA_fwd_pc concentration
   1.50759 cplx_HETEROTETRAMER_HSP90AA1_CDC37 → enzyme_NTPA_fwd  (protein compartment)
   Genes: CDC37 and HSP90AA1

192. cplx_HETEROTETRAMER_HSP90AB1_CDC37_pc concentration
   2 protein_CDC37 + 2 protein_HSP90AB1 → cplx_HETEROTETRAMER_HSP90AB1_CDC37  (protein compartment)
   Genes: CDC37 and HSP90AB1

193. cplx_HETEROTETRAMER_HSP90AB1_CDC37_pc concentration
   cplx_HETEROTETRAMER_HSP90AB1_CDC37 →  (protein compartment)
   Genes: CDC37 and HSP90AB1

194. enzyme_NTPA_fwd_pc concentration
   1.49536 cplx_HETEROTETRAMER_HSP90AB1_CDC37 → enzyme_NTPA_fwd  (protein compartment)
   Genes: CDC37 and HSP90AB1

195. cplx_COMPLEX_CYB5R3_B5A_pc concentration
   2 protein_CYB5A + protein_CYB5R3 → cplx_COMPLEX_CYB5R3_B5A  (protein compartment)
   Genes: CYB5A and CYB5R3

196. cplx_COMPLEX_CYB5R3_B5A_pc concentration
   cplx_COMPLEX_CYB5R3_B5A →  (protein compartment)
   Genes: CYB5A and CYB5R3

197. enzyme_FCYTOB5OXR_fwd_pc concentration
   0.467268 cplx_COMPLEX_CYB5R3_B5A → enzyme_FCYTOB5OXR_fwd  (protein compartment)
   Genes: CYB5A and CYB5R3

198. enzyme_FCYTOB5OXR_fwd_pc concentration
   enzyme_FCYTOB5OXR_fwd → enzyme_FCYTOB5OXR_total  (protein compartment)
   Genes: (CYB5R3 and CYB5B) or (CYB5R3 and CYB5A)

199. enzyme_FCYTOB5OXR_total_pc concentration
   enzyme_FCYTOB5OXR_total →  (protein compartment)
   Genes: (CYB5R3 and CYB5B) or (CYB5R3 and CYB5A)

200. cplx_COMPLEX_HBA_CYB5A_pc concentration
   2 protein_CYB5A + protein_HBA → cplx_COMPLEX_HBA_CYB5A  (protein compartment)
   Genes: CYB5A and HBA1;HBA2 [HBA]

201. cplx_COMPLEX_HBA_CYB5A_pc concentration
   cplx_COMPLEX_HBA_CYB5A →  (protein compartment)
   Genes: CYB5A and HBA1;HBA2 [HBA]

202. enzyme_METHBCYTBR_fwd_pc concentration
   0.356705 cplx_COMPLEX_HBA_CYB5A → enzyme_METHBCYTBR_fwd  (protein compartment)
   Genes: CYB5A and HBA1;HBA2 [HBA]

203. enzyme_METHBCYTBR_fwd_pc concentration
   enzyme_METHBCYTBR_fwd → enzyme_METHBCYTBR_total  (protein compartment)
   Genes: (CYB5A and HBA1;HBA2 [HBA]) or (CYB5A and HBB) or (CYB5A and HBD) or (CYB5A and HBE1) or (CYB5A and HBG1) or (CYB5A and HBG2) or (CYB5A and HBM) or (CYB5A and HBZ) or (CYB5A and HBQ1) or (CYB5B and HBA1;HBA2 [HBA]) or (CYB5B and HBB) or (CYB5B and HBD) or (CYB5B and HBE1) or (CYB5B and HBG1) or (CYB5B and HBG2) or (CYB5B and HBM) or (CYB5B and HBZ) or (CYB5B and HBQ1)